glutathione-mediated detoxification II in an organism or community that the file does not name
Subsystem of bin_155 (David-Lee86/min-com-choc), a genome-scale metabolic model of an organism or community that the file does not name. It holds 9 reactions and 13 genes.

- glutathione + RX → a glutathione-S-conjugate + Halide in the cytosol. GSHTRAN-RXN, encoded by (bin_155_contig219_469_630_+) or (bin_155_contig219_3_275_+) or (bin_155_contig94_4113_4829_-) or (bin_155_contig128_3233_3415_-) or (bin_155_contig128_3418_3552_-).
- a glutathione-S-conjugate + H2O → an (L-cysteinylglycine)-S-conjugate + L-glutamate in the cytosol. RXN-6641, encoded by (bin_155_contig28_2791_2931_-) or (bin_155_contig28_3040_3648_-).
- an (L-cysteinylglycine)-S-conjugate + H2O → an L-cysteine-S-conjugate + glycine in the cytosol. RXN-6642, no gene assigned.
- an L-cysteine-S-conjugate + H2O → a thiol + pyruvate + ammonium in the cytosol. L-cysteine-S-conjugate thiol-lyase (deaminating), encoded by (bin_155_contig487_4780_4983_-) or (bin_155_contig487_4188_4775_-) or (bin_155_contig487_5195_5404_-) or (bin_155_contig589_1_375_+) or (bin_155_contig543_167_442_-) or (bin_155_contig487_5044_5169_-).
- S-adenosyl-L-methionine + a thiol → S-adenosyl-L-homocysteine + a methyl thioether + H+ in the cytosol. S-adenosyl-L-methionine:thiol S-methyltransferase, no gene assigned.
- an L-cysteine-S-conjugate + malonyl-CoA → an N-malonyl-L-cysteine-S-conjugate + CoA + H+ in the cytosol. RXN-12534, no gene assigned.
- a glutathione-S-conjugate + H2O → a [γ-glutamyl-L-cysteine]-S-conjugate + glycine in the cytosol. RXN-12532, no gene assigned.
- a [γ-glutamyl-L-cysteine]-S-conjugate + H2O → an L-cysteine-S-conjugate + L-glutamate in the cytosol. RXN-12533, no gene assigned.
- a glutathione-S-conjugate [cytosol] + ATP [cytosol] + H2O [cytosol] → a glutathione-S-conjugate [extracellular] + ADP [cytosol] + phosphate [cytosol] + H+ [cytosol]. TRANS-RXN-358, no gene assigned.